Cardiolipin Biosynthesis CL(18:1(9Z)/14:0/22:6(4Z,7Z,10Z,13Z,16Z,19Z)/18:4(6Z,9Z,12Z,15Z)) (SMP0214031)

Organism: Homo sapiens
Category: Metabolite Pathway / Metabolic

Summary:
Cardiolipin (CL) is an important component of the inner mitochondrial membrane where it constitutes about 20% of the total lipid composition. It is essential for the optimal function of numerous enzymes that are involved in mitochondrial energy metabolism (Wikipedia). Cardiolipin biosynthesis occurs mainly in the mitochondria, but there also exists an alternative synthesis route for CDP-diacylglycerol that takes place in the endoplasmic reticulum. This second route may supplement this pathway. All membrane-localized enzymes are coloured dark green in the image. First, dihydroxyacetone phosphate (or glycerone phosphate) from glycolysis is used by the cytosolic enzyme glycerol-3-phosphate dehydrogenase [NAD(+)] to synthesize sn-glycerol 3-phosphate. Second, the mitochondrial outer membrane enzyme glycerol-3-phosphate acyltransferase esterifies an acyl-group to the sn-1 position of sn-glycerol 3-phosphate to form 1-acyl-sn-glycerol 3-phosphate (lysophosphatidic acid or LPA). Third, the enzyme 1-acyl-sn-glycerol-3-phosphate acyltransferase converts LPA into phosphatidic acid (PA or 1,2-diacyl-sn-glycerol 3-phosphate) by esterifying an acyl-group to the sn-2 position of the glycerol backbone. PA is then transferred to the inner mitochondrial membrane to continue cardiolipin synthesis. Fourth, magnesium-dependent phosphatidate cytidylyltransferase catalyzes the conversion of PA into CDP-diacylglycerol. Fifth, CDP-diacylglycerol--glycerol-3-phosphate 3-phosphatidyltransferase synthesizes phosphatidylglycerophosphate (PGP). Sixth, phosphatidylglycerophosphatase and protein-tyrosine phosphatase dephosphorylates PGP to form phosphatidylglycerol (PG). Last, cardiolipin synthase catalyzes the synthesis of cardiolipin by transferring a phosphatidyl group from a second CDP-diacylglycerol to PG. It requires a divalent metal cation cofactor.

Proteins:
Glycerol-3-phosphate dehydrogenase [NAD(+)], cytoplasmic (GPD1, P21695); 1-Acyl-sn-glycerol-3-phosphate acyltransferase epsilon (AGPAT5, Q9NUQ2); Phosphatidate cytidylyltransferase 2 (CDS2, O95674); CDP-diacylglycerol--glycerol-3-phosphate 3-phosphatidyltransferase, mitochondrial (PGS1, Q32NB8); Phosphatidylglycerophosphatase and protein-tyrosine phosphatase 1 (PTPMT1, Q8WUK0); Cardiolipin synthase (CRLS1, Q9UJA2); Glycerol-3-phosphate acyltransferase

Genes in the diagram:
GPAM

Metabolites:
CDP-DG(18:1(9Z)/14:0); Coenzyme A; Cytidine monophosphate; Cytidine triphosphate; Dihydroxyacetone phosphate; Glycerol 3-phosphate; Hydrogen Ion; LysoPA(18:1(9Z)/0:0); NAD; NADH; Oleoyl-CoA; PA(18:1(9Z)/14:0); PG(16:0/16:0); PGP(18:1(9Z)/14:0); Phosphate; Pyrophosphate; Tetradecanoyl-CoA ; Water

Reactions among these elements:
1. Dihydroxyacetone phosphate + NADH => Glycerol 3-phosphate + NAD; enzyme: Glycerol-3-phosphate dehydrogenase [NAD(+)], cytoplasmic (GPD1)
2. Oleoyl-CoA + Glycerol 3-phosphate => Coenzyme A + LysoPA(18:1(9Z)/0:0); enzyme: Glycerol-3-phosphate acyltransferase (GPAM), glycerol-3-phosphate acyltransferase

References:
PMID 16678169, PMID 21173190, PMID 22409430, PMID 18238778, PMID 16460752, PMID 24549054, PMID 7772607, PMID 14702039, PMID 17974005